Lactobacillus reuteri strain 111l (Tjmoutinho/Lactobacillus): Thiamine metabolism
Organism: Limosilactobacillus reuteri
8 reactions and 8 genes.
The model file names no subsystems; reactions are grouped by the subsystem or pathway that their identifiers have in BiGG, VMH, KEGG or MetaCyc, so a group may be only a fragment of its pathway.

reaction | equation | compartment | EC | gene rule | PMID
ATP:thiamine diphosphotransferase | ATP + Thiamin <-> AMP + TPP + H+ | cytosol | 2.7.6.2 | 1598_._331_._peg_._2178 | -
ATP:thiamin-phosphate phosphotransferase | ATP + H+ + Thiamine phosphate <-> ADP + TPP | cytosol | 2.7.4.16 | 1598_._331_._peg_._1981 | -
Thiamin hydrolase | H2O + Thiamin -> H+ + Toxopyrimidine + 4-Methyl-5--2-hydroxyethyl-thiazole | cytosol | 3.5.99.2 | 1598_._331_._peg_._1585 | -
ATP:4-amino-5-hydroxymethyl-2-methylpyrimidine 5-phosphotransferase | ATP + Toxopyrimidine <-> ADP + H+ + 4-Amino-5-phosphomethyl-2-methylpyrimidine | cytosol | 2.7.1.49 | 1598_._331_._peg_._2016 or 1598_._331_._peg_._962 | -
ATP:4-amino-2-methyl-5-phosphomethylpyrimidine phosphotransferase | ATP + H+ + 4-Amino-5-phosphomethyl-2-methylpyrimidine <-> ADP + 4-Amino-2-methyl-5-diphosphomethylpyrimidine | cytosol | 2.7.4.7 | 1598_._331_._peg_._2016 or 1598_._331_._peg_._962 | -
2-methyl-4-amino-5-hydroxymethylpyrimidine-diphosphate:4-methyl-5-(2-phosphoethyl)-thiazole 2-methyl-4-aminopyridine-5-methenyltransferase | 4-Methyl-5--2-phosphoethyl-thiazole + 4-Amino-2-methyl-5-diphosphomethylpyrimidine <-> PPi + Thiamine phosphate | cytosol | 2.5.1.3 | 1598_._331_._peg_._961 | -
ATP:4-methyl-5-(2-hydroxyethyl)-thiazole 2-phosphotransferase | ATP + 4-Methyl-5--2-hydroxyethyl-thiazole <-> ADP + H+ + 4-Methyl-5--2-phosphoethyl-thiazole | cytosol | 2.7.1.50 | 1598_._331_._peg_._1025 | -
1-Deoxy-D-xylulose-5-phosphate pyruvate-lyase (carboxylating) | Pyruvate + H+ + Glyceraldehyde3-phosphate -> CO2 + 1-deoxy-D-xylulose5-phosphate | cytosol | 2.2.1.7 | 1598_._331_._peg_._1938 | -